One subsystem of GCF_018458805.1 (pascalaldo/bigg_models_data), a genome-scale metabolic model of an organism or community that the file does not name: 9 reactions and 15 genes.
The model file names no subsystems; reactions are grouped by the subsystem or pathway that their identifiers have in BiGG, VMH, KEGG or MetaCyc, so a group may be only a fragment of its pathway.

1. Alanine racemase, EC 5.1.1.1
   L-Alanine <-> D-Alanine  (cytosol)
   Genes: CLOINNGCF_018458805_07990 or CLOINNGCF_018458805_10820 or CLOINNGCF_018458805_14370

2. L-alanine transaminase, EC 2.6.1.2
   2-Oxoglutarate + L-Alanine <-> L-Glutamate + Pyruvate  (cytosol)
   Genes: CLOINNGCF_018458805_16625 or CLOINNGCF_018458805_20175

3. Aspartate transaminase, EC 2.6.1.1
   2-Oxoglutarate + L-Aspartate <-> L-Glutamate + Oxaloacetate  (cytosol)
   Genes: CLOINNGCF_018458805_07570 or CLOINNGCF_018458805_10645

4. E L-alanine-alpha-keto acid aminotransferase, EC 2.6.1.12
   L-Alanine + Oxaloacetate <-> L-Aspartate + Pyruvate  (cytosol)
   Genes: CLOINNGCF_018458805_18515

5. Asparagine synthase (glutamine-hydrolysing), EC 6.3.5.4
   L-Aspartate + ATP + L-Glutamine + H2O -> AMP + L-Asparagine + L-Glutamate + H+ + Diphosphate  (cytosol)
   Genes: CLOINNGCF_018458805_06440 or CLOINNGCF_018458805_07175 or CLOINNGCF_018458805_20915

6. L-asparaginase, EC 3.5.1.1, 3.5.1.38, 3.5.5.4
   L-Asparagine + H2O -> L-Aspartate + Ammonium  (cytosol)
   Genes: CLOINNGCF_018458805_01280 or CLOINNGCF_018458805_06440

7. Asparagine synthetase, EC 6.3.1.1, 6.3.5.4
   L-Aspartate + ATP + Ammonium -> AMP + L-Asparagine + H+ + Diphosphate  (cytosol)
   Genes: CLOINNGCF_018458805_02375

8. Aspartate racemase, EC 5.1.1.13
   D-Aspartate <-> L-Aspartate  (cytosol)
   Genes: CLOINNGCF_018458805_09380

9. L-aspartase, EC 4.3.1.1
   L-Aspartate -> Fumarate + Ammonium  (cytosol)
   Genes: CLOINNGCF_018458805_07230

Subsystem: Alanine and Aspartate Metabolism